100 (emmaatlls/git_repository_emma): Pyrimidine metabolism
Organism: an organism or community that the file does not name
5 reactions and 5 genes.
The model file names no subsystems; reactions are grouped by the subsystem or pathway that their identifiers have in BiGG, VMH, KEGG or MetaCyc, so a group may be only a fragment of its pathway.

1. Beta-ureidopropionase, EC 3.5.1.6
   N-Carbamoyl-beta-alanine + H2O + 2 H+ => Beta-Alanine + CO2 + Ammonium  (cytosol)
   Genes: DNMBOK_00395

2. DCMP deaminase, EC 3.5.4.12
   DCMP + H2O + H+ => DUMP + Ammonium  (cytosol)
   Genes: DNMBOK_00061 or DNMBOK_00461

3. ITP:cytidine 5'-phosphotransferase, EC 2.7.1.48
   Cytidine + ITP => CMP + H+ + IDP  (cytosol)
   Genes: DNMBOK_04573

4. Pyruvate kinase(5), EC 2.7.1.40
   H+ + IDP + Phosphoenolpyruvate => ITP + Pyruvate  (cytosol)
   Genes: DNMBOK_00657

5. Uridine kinase (ITP:Uridine), EC 2.7.1.48
   ITP + Uridine => H+ + IDP + UMP  (cytosol)
   Genes: DNMBOK_04573

Genes: DNMBOK_00395, DNMBOK_00061, DNMBOK_00461, DNMBOK_04573, DNMBOK_00657